SRR9222310.asm1 (Gibbons-Lab/2021_microbiome_course_data): Threonine and Lysine Metabolism
Organism: an organism or community that the file does not name
16 reactions and 18 genes.
The model file names no subsystems; reactions are grouped by the subsystem or pathway that their identifiers have in BiGG, VMH, KEGG or MetaCyc, so a group may be only a fragment of its pathway.

- Aminoacetone + H+ + NADH <-> 1-Aminopropan-2-ol + NAD+ in the cytosol. Aminopropanol dehydrogenase reversible (EC 1.1.1.75, 2.3.1.37), encoded by k141_64_58.
- L-Aspartate + ATP <-> 4-Phospho-L-aspartate + ADP in the cytosol. Aspartate kinase (EC 2.7.2.4), encoded by k141_68_7 or k141_68_91 or k141_7_61.
- L-Aspartate 4-semialdehyde + NADP+ + Phosphate <-> 4-Phospho-L-aspartate + H+ + NADPH in the cytosol. Aspartate-semialdehyde dehydrogenase (EC 1.2.1.11), encoded by k141_28_8.
- L-Allo-threonine + NADP+ <-> L-2-Amino-3-oxobutanoate + H+ + NADPH in the cytosol. L-allo-threonine dehydrogenase (EC 1.1.1.381), encoded by k141_68_339.
- L-Homoserine + NADP+ <-> L-Aspartate 4-semialdehyde + H+ + NADPH in the cytosol. Homoserine dehydrogenase (NADPH) (EC 1.1.1.3), encoded by k141_68_7 or k141_68_91.
- L-Aspartate 4-semialdehyde + Pyruvate -> 2,3-Dihydrodipicolinate + 2 H2O + H+ in the cytosol. Dihydrodipicolinate synthase, encoded by k141_28_9.
- 2,3-Dihydrodipicolinate + H+ + NADPH -> NADP+ + 2,3,4,5-Tetrahydrodipicolinate in the cytosol. Dihydrodipicolinate reductase (NADPH) (EC 1.3.1.26), encoded by k141_68_40.
- H2O + Succinyl-CoA + 2,3,4,5-Tetrahydrodipicolinate -> CoA + N-Succinyl-2-L-amino-6-oxoheptanedioate in the cytosol. Tetrahydrodipicolinate succinylase (EC 2.3.1.117), encoded by k141_50_34.
- 2-Oxoglutarate + N-Succinyl-LL-2,6-diaminoheptanedioate <-> L-Glutamate + N-Succinyl-2-L-amino-6-oxoheptanedioate in the cytosol. Succinyldiaminopimelate transaminase (EC 2.6.1.17), encoded by k141_10_5 or k141_33_45 or k141_68_85 or k141_68_89.
- ATP + L-Homoserine -> ADP + H+ + O-Phospho-L-homoserine in the cytosol. Homoserine kinase (EC 2.7.1.39), encoded by k141_68_92.
- H2O + O-Phospho-L-homoserine -> Phosphate + L-Threonine in the cytosol. Threonine synthase (EC 4.2.3.1), encoded by k141_67_26.
- L-Threonine -> Acetaldehyde + Glycine in the cytosol. Threonine aldolase (EC 4.1.2.48, 4.1.2.5), encoded by k141_28_41.
- H2O + N-Succinyl-LL-2,6-diaminoheptanedioate -> LL-2,6-Diaminoheptanedioate + Succinate in the cytosol. Succinyl-diaminopimelate desuccinylase (EC 3.5.1.18), encoded by k141_56_12.
- LL-2,6-Diaminoheptanedioate <-> Meso-2,6-Diaminoheptanedioate in the cytosol. Diaminopimelate epimerase (EC 5.1.1.7), no gene assigned.
- Meso-2,6-Diaminoheptanedioate + H+ -> CO2 + L-Lysine in the cytosol. Diaminopimelate decarboxylase (EC 4.1.1.20), encoded by k141_46_13.
- L-Allo-threonine -> Acetaldehyde + Glycine in the cytosol. L-allo-Threonine Aldolase, encoded by k141_28_41.

Genes: k141_64_58, k141_28_8, k141_68_7, k141_68_91, k141_7_61, k141_68_339, k141_46_13, k141_68_40, k141_28_9, k141_68_92, k141_56_12, k141_10_5, k141_33_45, k141_68_85, k141_68_89, k141_50_34, k141_28_41, k141_67_26